filtered-Reactions.tbl (DriesClose/Validation-PaRMMoSaHN): CMP-legionaminate biosynthesis I
Organism: an organism or community that the file does not name
3 reactions and 2 genes.

1. L-glutamine:D-fructose-6-phosphate isomerase (deaminating) (rxn00555_c0), EC 2.6.1.16, 5.3.1.19
   L-Glutamine + D-fructose-6-phosphate <-> L-Glutamate + D-Glucosamine phosphate  (cytosol)
   Genes: EABAIN_05665

2. L-glutamine:D-fructose-6-phosphate isomerase (deaminating) (rxn15064_c0), EC 2.6.1.16, 5.3.1.19
   L-Glutamine + 6-O-phosphonato-beta-D-fructofuranose <-> L-Glutamate + D-Glucosamine phosphate  (cytosol)
   Genes: EABAIN_05665

3. D-Glucosamine 1-phosphate 1,6-phosphomutase (rxn01485_c0), EC 5.4.2.10
   D-Glucosamine1-phosphate <-> D-Glucosamine phosphate  (cytosol)
   Genes: EABAIN_02335